One subsystem of SRR9275548.asm1 (Gibbons-Lab/2021_microbiome_course_data), a genome-scale metabolic model of an organism or community that the file does not name: 18 reactions and 20 genes.
The model file names no subsystems; reactions are grouped by the subsystem or pathway that their identifiers have in BiGG, VMH, KEGG or MetaCyc, so a group may be only a fragment of its pathway.

1. N-Formyl-L-glutamate amidohydrolase, EC 3.5.1.68
   N-Formyl-L-glutamate + H2O => Formate + L-Glutamate + H+  (cytosol)

2. Histidinol-phosphate transaminase, EC 2.6.1.9
   L-Glutamate + 3-(Imidazol-4-yl)-2-oxopropyl phosphate => 2-Oxoglutarate + L-Histidinol phosphate  (cytosol)
   Genes: k141_1131_21 or k141_1350_74 or k141_1480_14 or k141_1710_2 or (k141_1350_74 and k141_1477_8) or (k141_1477_8 and k141_1710_2)

3. Histidinol-phosphatase, EC 3.1.3.15
   H2O + L-Histidinol phosphate => L-Histidinol + Phosphate  (cytosol)
   Genes: k141_1131_22 or k141_195_93

4. Histidinol dehydrogenase, cytosol, EC 1.1.1.23
   H2O + L-Histidinol + 2 NAD+ => 3 H+ + L-Histidine + 2 NADH  (cytosol)
   Genes: k141_1131_20

5. Histidase r, EC 4.3.1.3
   L-Histidine => Ammonium + Urocanate  (cytosol)
   Genes: k141_994_73

6. Urocanase, EC 4.2.1.49
   H2O + Urocanate => 4-Imidazolone-5-propanoate  (cytosol)
   Genes: k141_994_67

7. Imidazolonepropionase, EC 3.5.2.7
   4-Imidazolone-5-propanoate + H2O => N-Formimidoyl-L-glutamate  (cytosol)
   Genes: k141_994_71

8. Formimidoyltransferase cyclodeaminase, EC 2.1.2.5, 4.3.1.4
   N-Formimidoyl-L-glutamate + 5,6,7,8-Tetrahydrofolate => 5-Formiminotetrahydrofolate + L-Glutamate  (cytosol)
   Genes: k141_994_69

9. Histidinol dehydrogenase, EC 1.1.1.23
   H2O + L-Histidinol + 2 NAD+ => 3 H+ + L-Histidine + 2 NADH  (cytosol)
   Genes: k141_1131_20

10. Histidinol dehydrogenase step (Histidinal forming)
   L-Histidinol + NAD+ <=> H+ + L-histidinal + NADH  (cytosol)
   Genes: k141_1131_20

11. Histidinol dehydrogenase (histidine forming)
   H2O + L-histidinal + NAD+ => 2 H+ + L-Histidine + NADH  (cytosol)
   Genes: k141_1131_20

12. Phosphoribosylpyrophosphate synthetase, EC 2.7.6.1
   ATP + Alpha-D-Ribose 5-phosphate <=> AMP + H+ + 5-Phospho-alpha-D-ribose 1-diphosphate  (cytosol)
   Genes: k141_1505_17 or k141_269_1 or k141_565_3

13. ATP phosphoribosyltransferase, EC 2.4.2.17
   ATP + 5-Phospho-alpha-D-ribose 1-diphosphate => Diphosphate + 1-(5-Phosphoribosyl)-ATP  (cytosol)
   Genes: k141_1131_19

14. Phosphoribosyl-ATP pyrophosphatase, EC 3.6.1.31
   H2O + 1-(5-Phosphoribosyl)-ATP => H+ + Diphosphate + 1-(5-Phosphoribosyl)-AMP  (cytosol)
   Genes: k141_1131_20 or k141_117_21 or k141_1477_11

15. Phosphoribosyl-AMP cyclohydrolase, EC 3.5.4.19
   H2O + 1-(5-Phosphoribosyl)-AMP => 1-(5-Phosphoribosyl)-5-[(5-phosphoribosylamino)methylideneamino]imidazole-4-carboxamide  (cytosol)
   Genes: k141_1131_20 or k141_1477_11

16. 1-(5-phosphoribosyl)-5-[(5-phosphoribosylamino)methylideneamino)imidazole-4-carboxamide isomerase, EC 5.3.1.16
   1-(5-Phosphoribosyl)-5-[(5-phosphoribosylamino)methylideneamino]imidazole-4-carboxamide <=> 5-[(5-phospho-1-deoxyribulos-1-ylamino)methylideneamino]-1-(5-phosphoribosyl)imidazole-4-carboxamide  (cytosol)
   Genes: k141_1477_9

17. Imidazole-glycerol-3-phosphate synthase, EC 2.4.2.-, 4.1.3.-
   L-Glutamine + 5-[(5-phospho-1-deoxyribulos-1-ylamino)methylideneamino]-1-(5-phosphoribosyl)imidazole-4-carboxamide => 5-Amino-1-(5-Phospho-D-ribosyl)imidazole-4-carboxamide + D-erythro-1-(Imidazol-4-yl)glycerol 3-phosphate + L-Glutamate + H+  (cytosol)
   Genes: k141_1477_10 or k141_1477_8 or (k141_1477_10 and k141_1477_8)

18. Imidazoleglycerol-phosphate dehydratase, EC 4.2.1.19
   D-erythro-1-(Imidazol-4-yl)glycerol 3-phosphate => H2O + 3-(Imidazol-4-yl)-2-oxopropyl phosphate  (cytosol)
   Genes: k141_1131_22

Subsystem: Histidine metabolism